AGORA2 Escherichia coli P0301867 1: Glycerophospholipid metabolism (part 2 of 2)
Organism: Escherichia coli P0301867 1
189 reactions and 27 genes.

98. anteisoheptadecanoyl-CDPdiacylglycerolsn-glycerol-3-phosphate 3-phosphatidyltransferase, EC 2.7.8.5
   CDP-1,2-dianteisoheptadecanoylglycerol (14-methyl-hexadecanoyl, anteiso-C17) + Glycerol 3-phosphate => CMP + H+ + Phosphatidylglycerophosphate (14-methyl-hexadecanoyl, anteiso-C17)  (cytosol)
   Genes: ECP03018671_RS12030 or ECP03018671_RS09290

99. anteisoheptadecanoyl-Phosphatidylglycerophosphate phosphohydrolase, EC 3.1.3.27
   H2O + Phosphatidylglycerophosphate (14-methyl-hexadecanoyl, anteiso-C17) => Phosphatidylglycerol (14-methyl-hexadecanoyl, anteiso-C17) + phosphate  (cytosol)
   Genes: ECP03018671_RS03960 or ECP03018671_RS08775

100. anteisoheptadecanoyl-CDPdiacylglycerol-serine O-phosphatidyltransferase, EC 2.7.8.8
   CDP-1,2-dianteisoheptadecanoylglycerol (14-methyl-hexadecanoyl, anteiso-C17) + L-serine => CMP + H+ + Phosphatidylserine (14-methyl-hexadecanoyl, anteiso-C17)  (cytosol)
   Genes: ECP03018671_RS15630

101. anteisoheptadecanoyl-phosphatidylserine decarboxylase, EC 4.1.1.65
   H+ + Phosphatidylserine (14-methyl-hexadecanoyl, anteiso-C17) => CO2 + Phosphatidylethanolamine (14-methyl-hexadecanoyl, anteiso-C17)  (cytosol)
   Genes: ECP03018671_RS25850

102. isotetradecanoyl-glycerol-3-phosphate O-acyltransferase, EC 2.3.1.15
   Glycerol 3-phosphate + H+ + fa1coa,Iso-C14:0 CoA Isotetradecanoyl-CoA => 1-isotetradecanoyl-sn-glycerol 3-phosphate (12-methyl-tridecanoyl, iso-C14) + CoA  (cytosol)
   Genes: ECP03018671_RS24825 or (ECP03018671_RS07375 and ECP03018671_RS19025)

103. isotetradecanoyl-1-acylglycerol-3-phosphate O-acyltransferase, EC 2.3.1.51
   1-isotetradecanoyl-sn-glycerol 3-phosphate (12-methyl-tridecanoyl, iso-C14) + fa1coa,Iso-C14:0 CoA Isotetradecanoyl-CoA => CoA + H+ + 1,2-diisotetradecanoyl-sn-glycerol 3-phosphate (12-methyl-tridecanoyl, iso-C14)  (cytosol)
   Genes: ECP03018671_RS18800

104. isotetradecanoyl-phosphatidate cytidylyltransferase, EC 2.7.7.41
   CTP + H+ + 1,2-diisotetradecanoyl-sn-glycerol 3-phosphate (12-methyl-tridecanoyl, iso-C14) => CDP-1,2-diisotetradecanoylglycerol (12-methyl-tridecanoyl, iso-C14) + Diphosphate  (cytosol)
   Genes: ECP03018671_RS02135 or ECP03018671_RS09295

105. isotetradecanoyl-CDPdiacylglycerolsn-glycerol-3-phosphate 3-phosphatidyltransferase, EC 2.7.8.5
   CDP-1,2-diisotetradecanoylglycerol (12-methyl-tridecanoyl, iso-C14) + Glycerol 3-phosphate => CMP + H+ + Phosphatidylglycerophosphate (12-methyltridecanoyl, iso-C14)  (cytosol)
   Genes: ECP03018671_RS09290 or ECP03018671_RS12030

106. isotetradecanoyl-Phosphatidylglycerophosphate phosphohydrolase, EC 3.1.3.27
   H2O + Phosphatidylglycerophosphate (12-methyltridecanoyl, iso-C14) => Phosphatidylglycerol (12-methyltridecanoyl, iso-C14) + phosphate  (cytosol)
   Genes: ECP03018671_RS03960 or ECP03018671_RS08775

107. isotetradecanoyl-CDPdiacylglycerol-serine O-phosphatidyltransferase, EC 2.7.8.8
   CDP-1,2-diisotetradecanoylglycerol (12-methyl-tridecanoyl, iso-C14) + L-serine => CMP + H+ + Phosphatidylserine (12-methyl-tridecanoyl, iso-C14)  (cytosol)
   Genes: ECP03018671_RS15630

108. isotetradecanoyl-phosphatidylserine decarboxylase, EC 4.1.1.65
   H+ + Phosphatidylserine (12-methyl-tridecanoyl, iso-C14) => CO2 + Phosphatidylethanolamine (12-methyl-tridecanoyl, iso-C14)  (cytosol)
   Genes: ECP03018671_RS25850

109. isopentadecanoyl-glycerol-3-phosphate O-acyltransferase, EC 2.3.1.15
   Glycerol 3-phosphate + H+ + fa3coa,Iso-C15:0 CoA Isopentadecanoyl-CoA => 1-isopentadecanoyl-sn-glycerol 3-phosphate (13-methyl-tetradecanoyl, iso-C15) + CoA  (cytosol)
   Genes: ECP03018671_RS24825 or (ECP03018671_RS07375 and ECP03018671_RS19025)

110. isopentadecanoyl-1-acylglycerol-3-phosphate O-acyltransferase, EC 2.3.1.51
   1-isopentadecanoyl-sn-glycerol 3-phosphate (13-methyl-tetradecanoyl, iso-C15) + fa3coa,Iso-C15:0 CoA Isopentadecanoyl-CoA => CoA + H+ + 1,2-diisopentadecanoyl-sn-glycerol 3-phosphate (13-methyl-tetradecanoyl, iso-C15)  (cytosol)
   Genes: ECP03018671_RS18800

111. isopentadecanoyl-phosphatidate cytidylyltransferase, EC 2.7.7.41
   CTP + H+ + 1,2-diisopentadecanoyl-sn-glycerol 3-phosphate (13-methyl-tetradecanoyl, iso-C15) => CDP-1,2-diisopentadecanoylglycerol (13-methyl-tetradecanoyl, iso-C15) + Diphosphate  (cytosol)
   Genes: ECP03018671_RS02135 or ECP03018671_RS09295

112. isopentadecanoyl-CDPdiacylglycerolsn-glycerol-3-phosphate 3-phosphatidyltransferase, EC 2.7.8.5
   CDP-1,2-diisopentadecanoylglycerol (13-methyl-tetradecanoyl, iso-C15) + Glycerol 3-phosphate => CMP + H+ + Phosphatidylglycerophosphate (13-methyltetradecanoyl, iso-C15)  (cytosol)
   Genes: ECP03018671_RS12030 or ECP03018671_RS09290

113. isopentadecanoyl-Phosphatidylglycerophosphate phosphohydrolase, EC 3.1.3.27
   H2O + Phosphatidylglycerophosphate (13-methyltetradecanoyl, iso-C15) => Phosphatidylglycerol (13-methyltetradecanoyl, iso-C15) + phosphate  (cytosol)
   Genes: ECP03018671_RS03960 or ECP03018671_RS08775

114. isopentadecanoyl-CDPdiacylglycerol-serine O-phosphatidyltransferase, EC 2.7.8.8
   CDP-1,2-diisopentadecanoylglycerol (13-methyl-tetradecanoyl, iso-C15) + L-serine => CMP + H+ + Phosphatidylserine (13-methyl-tetradecanoyl, iso-C15)  (cytosol)
   Genes: ECP03018671_RS15630

115. isopentadecanoyl-phosphatidylserine decarboxylase, EC 4.1.1.65
   H+ + Phosphatidylserine (13-methyl-tetradecanoyl, iso-C15) => CO2 + Phosphatidylethanolamine (13-methyl-tetradecanoyl, iso-C15)  (cytosol)
   Genes: ECP03018671_RS25850

116. isohexadecanoyl-glycerol-3-phosphate O-acyltransferase, EC 2.3.1.15
   Glycerol 3-phosphate + H+ + fa6coa,Iso-C16:0 CoA Isohexadecanoyl-CoA => 1-isohexadecanoyl-sn-glycerol 3-phosphate (14-methyl-pentadecanoyl, iso-C16) + CoA  (cytosol)
   Genes: ECP03018671_RS24825 or (ECP03018671_RS07375 and ECP03018671_RS19025)

117. isohexadecanoyl-1-acylglycerol-3-phosphate O-acyltransferase, EC 2.3.1.51
   1-isohexadecanoyl-sn-glycerol 3-phosphate (14-methyl-pentadecanoyl, iso-C16) + fa6coa,Iso-C16:0 CoA Isohexadecanoyl-CoA => CoA + H+ + 1,2-diisohexadecanoyl-sn-glycerol 3-phosphate (14-methyl-pentadecanoyl, iso-C16)  (cytosol)
   Genes: ECP03018671_RS18800

118. isohexadecanoyl-phosphatidate cytidylyltransferase, EC 2.7.7.41
   CTP + H+ + 1,2-diisohexadecanoyl-sn-glycerol 3-phosphate (14-methyl-pentadecanoyl, iso-C16) => CDP-1,2-diisohexadecanoylglycerol (14-methyl-pentadecanoyl, iso-C16) + Diphosphate  (cytosol)
   Genes: ECP03018671_RS09295 or ECP03018671_RS02135

119. isohexadecanoyl-CDPdiacylglycerolsn-glycerol-3-phosphate 3-phosphatidyltransferase, EC 2.7.8.5
   CDP-1,2-diisohexadecanoylglycerol (14-methyl-pentadecanoyl, iso-C16) + Glycerol 3-phosphate => CMP + H+ + Phosphatidylglycerophosphate (14-methylpentadecanoyl, iso-C16)  (cytosol)
   Genes: ECP03018671_RS09290 or ECP03018671_RS12030

120. isohexadecanoyl-Phosphatidylglycerophosphate phosphohydrolase, EC 3.1.3.27
   H2O + Phosphatidylglycerophosphate (14-methylpentadecanoyl, iso-C16) => Phosphatidylglycerol (14-methylpentadecanoyl, iso-C16) + phosphate  (cytosol)
   Genes: ECP03018671_RS03960 or ECP03018671_RS08775

121. isohexadecanoyl-CDPdiacylglycerol-serine O-phosphatidyltransferase, EC 2.7.8.8
   CDP-1,2-diisohexadecanoylglycerol (14-methyl-pentadecanoyl, iso-C16) + L-serine => CMP + H+ + Phosphatidylserine (14-methyl-pentadecanoyl, iso-C16)  (cytosol)
   Genes: ECP03018671_RS15630

122. isohexadecanoyl-phosphatidylserine decarboxylase, EC 4.1.1.65
   H+ + Phosphatidylserine (14-methyl-pentadecanoyl, iso-C16) => CO2 + Phosphatidylethanolamine (14-methyl-pentadecanoyl, iso-C16)  (cytosol)
   Genes: ECP03018671_RS25850

123. isoheptadecanoyl-glycerol-3-phosphate O-acyltransferase, EC 2.3.1.15
   Glycerol 3-phosphate + fa11coa, Iso-C17:0 CoA Isoheptadecanoyl-CoA => 1-isoheptadecanoyl-sn-glycerol 3-phosphate (15-methyl-hexadecanoyl, iso-C17) + CoA  (cytosol)
   Genes: ECP03018671_RS24825 or (ECP03018671_RS19025 and ECP03018671_RS07375)

124. isoheptadecanoyl-1-acylglycerol-3-phosphate O-acyltransferase, EC 2.3.1.51
   1-isoheptadecanoyl-sn-glycerol 3-phosphate (15-methyl-hexadecanoyl, iso-C17) + fa11coa, Iso-C17:0 CoA Isoheptadecanoyl-CoA => CoA + 1,2-diisoheptadecanoyl-sn-glycerol 3-phosphate (15-methyl-hexadecanoyl, iso-C17)  (cytosol)
   Genes: ECP03018671_RS18800

125. isoheptadecanoyl-phosphatidate cytidylyltransferase, EC 2.7.7.41
   CTP + H+ + 1,2-diisoheptadecanoyl-sn-glycerol 3-phosphate (15-methyl-hexadecanoyl, iso-C17) => CDP-1,2-diisoheptadecanoylglycerol (15-methyl-hexadecanoyl, iso-C17) + Diphosphate  (cytosol)
   Genes: ECP03018671_RS02135 or ECP03018671_RS09295

126. isoheptadecanoyl-CDPdiacylglycerolsn-glycerol-3-phosphate 3-phosphatidyltransferase, EC 2.7.8.5
   CDP-1,2-diisoheptadecanoylglycerol (15-methyl-hexadecanoyl, iso-C17) + Glycerol 3-phosphate => CMP + H+ + Phosphatidylglycerophosphate (15-methyl-hexadecanoyl, iso-C17)  (cytosol)
   Genes: ECP03018671_RS09290 or ECP03018671_RS12030

127. isoheptadecanoyl-Phosphatidylglycerophosphate phosphohydrolase, EC 3.1.3.27
   H2O + Phosphatidylglycerophosphate (15-methyl-hexadecanoyl, iso-C17) => Phosphatidylglycerol (15-methyl-hexadecanoyl, iso-C17) + phosphate  (cytosol)
   Genes: ECP03018671_RS03960 or ECP03018671_RS08775

128. isoheptadecanoyl-CDPdiacylglycerol-serine O-phosphatidyltransferase, EC 2.7.8.8
   CDP-1,2-diisoheptadecanoylglycerol (15-methyl-hexadecanoyl, iso-C17) + L-serine => CMP + H+ + Phosphatidylserine (15-methyl-hexadecanoyl, iso-C17)  (cytosol)
   Genes: ECP03018671_RS15630

129. isoheptadecanoyl-phosphatidylserine decarboxylase, EC 4.1.1.65
   H+ + Phosphatidylserine (15-methyl-hexadecanoyl, iso-C17) => CO2 + Phosphatidylethanolamine (15-methyl-hexadecanoyl, iso-C17)  (cytosol)
   Genes: ECP03018671_RS25850

130. Glycerol-3-Phosphate Dehydrogenase (NAD), EC 1.1.1.94
   Glycerol 3-phosphate + NAD+ <=> Dihydroxyacetone phosphate + H+ + NADH  (cytosol)
   Genes: ECP03018671_RS22060

131. glycerol-3-phosphate dehydrogenase (NADP), EC 1.1.1.94
   Glycerol 3-phosphate + NADP+ => Dihydroxyacetone phosphate + H+ + NADPH  (cytosol)
   Genes: ECP03018671_RS22060

132. glycerol-3-phosphate dehydrogenase (ubiquinone-8), EC 1.1.99.5
   Glycerol 3-phosphate + Ubiquinone-8 => Dihydroxyacetone phosphate + Ubiquinol-8  (cytosol)
   Genes: ECP03018671_RS20880 or (ECP03018671_RS13950 and ECP03018671_RS13955)

133. glycerol-3-phosphate dehydrogenase (menaquinone-8), EC 1.1.99.5
   Glycerol 3-phosphate + Menaquinone 8 => Dihydroxyacetone phosphate + Menaquinol 8  (cytosol)
   Genes: ECP03018671_RS20880 or (ECP03018671_RS13950 and ECP03018671_RS13955)

134. glycerol-3-phosphate dehydrogenase (demethylmenaquinone-8), EC 1.1.99.5
   2-Demethylmenaquinone 8 + Glycerol 3-phosphate => 2-Demethylmenaquinol 8 + Dihydroxyacetone phosphate  (cytosol)
   Genes: ECP03018671_RS20880 or (ECP03018671_RS13950 and ECP03018671_RS13955)

135. glycerol 3 phosphate dehydrogenase FAD irreversible
   FAD + Glycerol 3-phosphate => Dihydroxyacetone phosphate + FADH2  (cytosol)
   Genes: ECP03018671_RS13955 or ECP03018671_RS20880 or ECP03018671_RS13950

136. Phosphatidylserine syntase (n-C14:0), EC 2.7.8.8
   CDP-1,2-ditetradecanoylglycerol + L-serine => CMP + H+ + phosphatidylserine (ditetradecanoyl, n-C14:0)  (cytosol)
   Genes: ECP03018671_RS15630

137. Phosphatidylserine decarboxylase (n-C14:0), EC 4.1.1.65
   H+ + phosphatidylserine (ditetradecanoyl, n-C14:0) => CO2 + phosphatidylethanolamine (ditetradecanoyl, n-C14:0)  (cytosol)
   Genes: ECP03018671_RS25850

138. 6-carboxyhexanoate-CoA ligase, EC 6.2.1.14
   ATP + CoA + Pimelate => AMP + Pimeloyl-CoA + Diphosphate  (cytosol)

139. diacylglycerol kinase (n-C12:0), EC 2.7.1.107
   1,2-Diacyl-sn-glycerol (didodecanoyl, n-C12:0) + ATP => ADP + H+ + 1,2-didodecanoyl-sn-glycerol 3-phosphate  (cytosol)
   Genes: ECP03018671_RS24830

140. diacylglycerol kinase (n-C14:0), EC 2.7.1.107
   1,2-Diacyl-sn-glycerol (ditetradecanoyl, n-C14:0) + ATP => ADP + H+ + 1,2-ditetradecanoyl-sn-glycerol 3-phosphate  (cytosol)
   Genes: ECP03018671_RS24830

141. diacylglycerol kinase (n-C14:1), EC 2.7.1.107
   1,2-Diacyl-sn-glycerol (ditetradec-7-enoyl, n-C14:1) + ATP => ADP + H+ + 1,2-ditetradec-7-enoyl-sn-glycerol 3-phosphate  (cytosol)
   Genes: ECP03018671_RS24830

142. diacylglycerol kinase (n-C16:0), EC 2.7.1.107
   1,2-Diacyl-sn-glycerol (dihexadecanoyl, n-C16:0) + ATP => ADP + H+ + 1,2-dihexadecanoyl-sn-glycerol 3-phosphate  (cytosol)
   Genes: ECP03018671_RS24830

143. diacylglycerol kinase (n-C16:1), EC 2.7.1.107
   1,2-Diacyl-sn-glycerol (dihexadec-9-enoyl, n-C16:1) + ATP => ADP + H+ + 1,2-dihexadec-9-enoyl-sn-glycerol 3-phosphate  (cytosol)
   Genes: ECP03018671_RS24830

144. diacylglycerol kinase (n-C18:0), EC 2.7.1.107
   1,2-Diacyl-sn-glycerol (dioctadecanoyl, n-C18:0) + ATP => ADP + H+ + 1,2-dioctadecanoyl-sn-glycerol 3-phosphate  (cytosol)
   Genes: ECP03018671_RS24830

145. diacylglycerol kinase (n-C18:1), EC 2.7.1.107
   1,2-Diacyl-sn-glycerol (dioctadec-11-enoyl, n-C18:1) + ATP => ADP + H+ + 1,2-dioctadec-11-enoyl-sn-glycerol 3-phosphate  (cytosol)
   Genes: ECP03018671_RS24830

146. Glycerophosphodiester Phosphodiesterase (Glycerophosphocholine), EC 3.1.4.2, 3.1.4.46
   sn-Glycero-3-phosphocholine + H2O => Choline + Glycerol 3-phosphate + H+  (cytosol)
   Genes: ECP03018671_RS20995 or ECP03018671_RS13940

147. anteisoheptadecanoyl-Diacylglycerol kinase, EC 2.7.1.107
   1,2-Dianteisoheptadecanoyl-sn-glycerol + ATP => ADP + H+ + 1,2-dianteisoheptadecanoyl-sn-glycerol 3-phosphate (14-methyl-hexadecanoyl, anteiso-C17)  (cytosol)
   Genes: ECP03018671_RS24830

148. anteisopentadecanoyl-Diacylglycerol kinase, EC 2.7.1.107
   1,2-Dianteisopentadecanoyl-sn-glycerol + ATP => ADP + H+ + 1,2-dianteisopentadecanoyl-sn-glycerol 3-phosphate (12-methyl-tetradecanoyl, anteiso-C15)  (cytosol)
   Genes: ECP03018671_RS24830

149. isoheptadecanoyl-Diacylglycerol kinase, EC 2.7.1.107
   1,2-Diisoheptadecanoyl-sn-glycerol + ATP => ADP + H+ + 1,2-diisoheptadecanoyl-sn-glycerol 3-phosphate (15-methyl-hexadecanoyl, iso-C17)  (cytosol)
   Genes: ECP03018671_RS24830

150. isohexadecanoyl-Diacylglycerol kinase, EC 2.7.1.107
   1,2-Diisohexadecanoyl-sn-glycerol + ATP => ADP + H+ + 1,2-diisohexadecanoyl-sn-glycerol 3-phosphate (14-methyl-pentadecanoyl, iso-C16)  (cytosol)
   Genes: ECP03018671_RS24830

151. isopentadecanoyl-Diacylglycerol kinase, EC 2.7.1.107
   1,2-Diisopentadecanoyl-sn-glycerol + ATP => ADP + H+ + 1,2-diisopentadecanoyl-sn-glycerol 3-phosphate (13-methyl-tetradecanoyl, iso-C15)  (cytosol)
   Genes: ECP03018671_RS24830

152. isotetradecanoyl-Diacylglycerol kinase, EC 2.7.1.107
   1,2-Diisotetradecanoyl-sn-glycerol + ATP => ADP + H+ + 1,2-diisotetradecanoyl-sn-glycerol 3-phosphate (12-methyl-tridecanoyl, iso-C14)  (cytosol)
   Genes: ECP03018671_RS24830

153. Lysophospholipase L1 (2-acylglycerophosphoethanolamine, n-C12:0), EC 3.1.1.5
   1-Acyl-sn-glycero-3-phosphoethanolamine (n-C12:0) + H2O => laurate + sn-Glycero-3-phosphoethanolamine + H+  (cytosol)
   Genes: ECP03018671_RS23410

154. Glycerophosphodiester phosphodiesterase (Glycerophosphoethanolamine), EC 3.1.4.46
   sn-Glycero-3-phosphoethanolamine + H2O => Ethanolamine + Glycerol 3-phosphate + H+  (cytosol)
   Genes: ECP03018671_RS20995 or ECP03018671_RS13940

155. Lysophospholipase L1 (2-acylglycerophosphoethanolamine, n-C14:0), EC 3.1.1.5
   1-Acyl-sn-glycero-3-phosphoethanolamine (n-C14:0) + H2O => sn-Glycero-3-phosphoethanolamine + H+ + tetradecanoate (n-C14:0)  (cytosol)
   Genes: ECP03018671_RS23410

156. Lysophospholipase L1 (2-acylglycerophosphoethanolamine, n-C14:1), EC 3.1.1.5
   1-Acyl-sn-glycero-3-phosphoethanolamine (n-C14:1) + H2O => sn-Glycero-3-phosphoethanolamine + H+ + tetradecenoate (n-C14:1)  (cytosol)
   Genes: ECP03018671_RS23410

157. Lysophospholipase L1 (2-acylglycerophosphoethanolamine, n-C16:0), EC 3.1.1.5
   1-Acyl-sn-glycero-3-phosphoethanolamine (n-C16:0) + H2O => sn-Glycero-3-phosphoethanolamine + H+ + Hexadecanoate (n-C16:0)  (cytosol)
   Genes: ECP03018671_RS23410

158. Lysophospholipase L1 (2-acylglycerophosphoethanolamine, n-C16:1), EC 3.1.1.5
   1-Acyl-sn-glycero-3-phosphoethanolamine (n-C16:1) + H2O => sn-Glycero-3-phosphoethanolamine + H+ + Hexadecenoate (n-C16:1)  (cytosol)
   Genes: ECP03018671_RS23410

159. Lysophospholipase L1 (2-acylglycerophosphoethanolamine, n-C18:0), EC 3.1.1.5
   1-Acyl-sn-glycero-3-phosphoethanolamine (n-C18:0) + H2O => sn-Glycero-3-phosphoethanolamine + H+ + octadecanoate (n-C18:0)  (cytosol)
   Genes: ECP03018671_RS23410

160. Lysophospholipase L1 (2-acylglycerophosphoethanolamine, n-C18:1), EC 3.1.1.5
   1-Acyl-sn-glycero-3-phosphoethanolamine (n-C18:1) + H2O => sn-Glycero-3-phosphoethanolamine + H+ + octadecenoate (n-C18:1)  (cytosol)
   Genes: ECP03018671_RS23410

161. Lysophospholipase L1 (2-acylglycerophosphoglycerol, n-C12:0), EC 3.1.1.5
   1-Acyl-sn-glycero-3-phosphoglycerol (n-C12:0) + H2O => laurate + Glycerophosphoglycerol + H+  (cytosol)
   Genes: ECP03018671_RS23410

162. Glycerophosphodiester phosphodiesterase (Glycerophosphoglycerol), EC 3.1.4.46
   Glycerophosphoglycerol + H2O => Glycerol 3-phosphate + Glycerol + H+  (cytosol)
   Genes: ECP03018671_RS20995 or ECP03018671_RS13940

163. Lysophospholipase L1 (2-acylglycerophosphoglycerol, n-C14:0), EC 3.1.1.5
   1-Acyl-sn-glycero-3-phosphoglycerol (n-C14:0) + H2O => Glycerophosphoglycerol + H+ + tetradecanoate (n-C14:0)  (cytosol)
   Genes: ECP03018671_RS23410

164. Lysophospholipase L1 (2-acylglycerophosphoglycerol, n-C14:1), EC 3.1.1.5
   1-Acyl-sn-glycero-3-phosphoglycerol (n-C14:1) + H2O => Glycerophosphoglycerol + H+ + tetradecenoate (n-C14:1)  (cytosol)
   Genes: ECP03018671_RS23410

165. Lysophospholipase L1 (2-acylglycerophosphoglycerol, n-C16:0), EC 3.1.1.5
   1-Acyl-sn-glycero-3-phosphoglycerol (n-C16:0) + H2O => Glycerophosphoglycerol + H+ + Hexadecanoate (n-C16:0)  (cytosol)
   Genes: ECP03018671_RS23410

166. Lysophospholipase L1 (2-acylglycerophosphoglycerol, n-C16:1), EC 3.1.1.5
   1-Acyl-sn-glycero-3-phosphoglycerol (n-C16:1) + H2O => Glycerophosphoglycerol + H+ + Hexadecenoate (n-C16:1)  (cytosol)
   Genes: ECP03018671_RS23410

167. Lysophospholipase L1 (2-acylglycerophosphoglycerol, n-C18:0), EC 3.1.1.5
   1-Acyl-sn-glycero-3-phosphoglycerol (n-C18:0) + H2O => Glycerophosphoglycerol + H+ + octadecanoate (n-C18:0)  (cytosol)
   Genes: ECP03018671_RS23410

168. Lysophospholipase L1 (2-acylglycerophosphoglycerol, n-C18:1), EC 3.1.1.5
   1-Acyl-sn-glycero-3-phosphoglycerol (n-C18:1) + H2O => Glycerophosphoglycerol + H+ + octadecenoate (n-C18:1)  (cytosol)
   Genes: ECP03018671_RS23410

169. Lysophospholipase L2 (2-acylglycerophosphotidate, n-C12:0), EC 3.1.1.5
   2-dodecanoyl-sn-glycerol 3-phosphate + H2O => laurate + Glycerol 3-phosphate + 2 H+  (cytosol)
   Genes: ECP03018671_RS23410

170. Lysophospholipase L2 (2-acylglycerophosphotidate, n-C14:0), EC 3.1.1.5
   2-tetradecanoyl-sn-glycerol 3-phosphate + H2O => Glycerol 3-phosphate + 2 H+ + tetradecanoate (n-C14:0)  (cytosol)
   Genes: ECP03018671_RS23410

171. Lysophospholipase L2 (2-acylglycerophosphotidate, n-C14:1), EC 3.1.1.5
   2-tetradec-7-enoyl-sn-glycerol 3-phosphate + H2O => Glycerol 3-phosphate + 2 H+ + tetradecenoate (n-C14:1)  (cytosol)
   Genes: ECP03018671_RS23410

172. Lysophospholipase L2 (2-acylglycerophosphotidate, n-C16:0), EC 3.1.1.5
   2-hexadecanoyl-sn-glycerol 3-phosphate + H2O => Glycerol 3-phosphate + 2 H+ + Hexadecanoate (n-C16:0)  (cytosol)
   Genes: ECP03018671_RS23410

173. Lysophospholipase L2 (2-acylglycerophosphotidate, n-C16:1), EC 3.1.1.5
   2-hexadec-9-enoyl-sn-glycerol 3-phosphate + H2O => Glycerol 3-phosphate + 2 H+ + Hexadecenoate (n-C16:1)  (cytosol)
   Genes: ECP03018671_RS23410

174. Lysophospholipase L2 (2-acylglycerophosphotidate, n-C18:0), EC 3.1.1.5
   2-octadecanoyl-sn-glycerol 3-phosphate + H2O => Glycerol 3-phosphate + 2 H+ + octadecanoate (n-C18:0)  (cytosol)
   Genes: ECP03018671_RS23410

175. Lysophospholipase L2 (2-acylglycerophosphotidate, n-C18:1), EC 3.1.1.5
   2-octadec-11-enoyl-sn-glycerol 3-phosphate + H2O => Glycerol 3-phosphate + 2 H+ + octadecenoate (n-C18:1)  (cytosol)
   Genes: ECP03018671_RS23410

176. Lysophospholipase L2 (2-acylglycerophosphoethanolamine, n-C12:0), EC 3.1.1.5
   2-Acyl-sn-glycero-3-phosphoethanolamine (n-C12:0) + H2O => laurate + sn-Glycero-3-phosphoethanolamine + H+  (cytosol)
   Genes: ECP03018671_RS23410

177. Lysophospholipase L2 (2-acylglycerophosphoethanolamine, n-C14:0), EC 3.1.1.5
   2-Acyl-sn-glycero-3-phosphoethanolamine (n-C14:0) + H2O => sn-Glycero-3-phosphoethanolamine + H+ + tetradecanoate (n-C14:0)  (cytosol)
   Genes: ECP03018671_RS23410

178. Lysophospholipase L2 (2-acylglycerophosphoethanolamine, n-C14:1), EC 3.1.1.5
   2-Acyl-sn-glycero-3-phosphoethanolamine (n-C14:1) + H2O => sn-Glycero-3-phosphoethanolamine + H+ + tetradecenoate (n-C14:1)  (cytosol)
   Genes: ECP03018671_RS23410

179. Lysophospholipase L2 (2-acylglycerophosphoethanolamine, n-C16:0), EC 3.1.1.5
   2-Acyl-sn-glycero-3-phosphoethanolamine (n-C16:0) + H2O => sn-Glycero-3-phosphoethanolamine + H+ + Hexadecanoate (n-C16:0)  (cytosol)
   Genes: ECP03018671_RS23410

180. Lysophospholipase L2 (2-acylglycerophosphoethanolamine, n-C16:1), EC 3.1.1.5
   2-Acyl-sn-glycero-3-phosphoethanolamine (n-C16:1) + H2O => sn-Glycero-3-phosphoethanolamine + H+ + Hexadecenoate (n-C16:1)  (cytosol)
   Genes: ECP03018671_RS23410

181. Lysophospholipase L2 (2-acylglycerophosphoethanolamine, n-C18:0), EC 3.1.1.5
   2-Acyl-sn-glycero-3-phosphoethanolamine (n-C18:0) + H2O => sn-Glycero-3-phosphoethanolamine + H+ + octadecanoate (n-C18:0)  (cytosol)
   Genes: ECP03018671_RS23410

182. Lysophospholipase L2 (2-acylglycerophosphoethanolamine, n-C18:1), EC 3.1.1.5
   2-Acyl-sn-glycero-3-phosphoethanolamine (n-C18:1) + H2O => sn-Glycero-3-phosphoethanolamine + H+ + octadecenoate (n-C18:1)  (cytosol)
   Genes: ECP03018671_RS23410

183. Lysophospholipase L2 (2-acylglycerophosphoglycerol, n-C12:0), EC 3.1.1.5
   2-Acyl-sn-glycero-3-phosphoglycerol (n-C12:0) + H2O => laurate + Glycerophosphoglycerol + H+  (cytosol)
   Genes: ECP03018671_RS23410

184. Lysophospholipase L2 (2-acylglycerophosphoglycerol, n-C14:0), EC 3.1.1.5
   2-Acyl-sn-glycero-3-phosphoglycerol (n-C14:0) + H2O => Glycerophosphoglycerol + H+ + tetradecanoate (n-C14:0)  (cytosol)
   Genes: ECP03018671_RS23410

185. Lysophospholipase L2 (2-acylglycerophosphoglycerol, n-C14:1), EC 3.1.1.5
   2-Acyl-sn-glycero-3-phosphoglycerol (n-C14:1) + H2O => Glycerophosphoglycerol + H+ + tetradecenoate (n-C14:1)  (cytosol)
   Genes: ECP03018671_RS23410

186. Lysophospholipase L2 (2-acylglycerophosphoglycerol, n-C16:0), EC 3.1.1.5
   2-Acyl-sn-glycero-3-phosphoglycerol (n-C16:0) + H2O => Glycerophosphoglycerol + H+ + Hexadecanoate (n-C16:0)  (cytosol)
   Genes: ECP03018671_RS23410

187. Lysophospholipase L2 (2-acylglycerophosphoglycerol, n-C16:1), EC 3.1.1.5
   2-Acyl-sn-glycero-3-phosphoglycerol (n-C16:1) + H2O => Glycerophosphoglycerol + H+ + Hexadecenoate (n-C16:1)  (cytosol)
   Genes: ECP03018671_RS23410

188. Lysophospholipase L2 (2-acylglycerophosphoglycerol, n-C18:0), EC 3.1.1.5
   2-Acyl-sn-glycero-3-phosphoglycerol (n-C18:0) + H2O => Glycerophosphoglycerol + H+ + octadecanoate (n-C18:0)  (cytosol)
   Genes: ECP03018671_RS23410

189. Lysophospholipase L2 (2-acylglycerophosphoglycerol, n-C18:1), EC 3.1.1.5
   2-Acyl-sn-glycero-3-phosphoglycerol (n-C18:1) + H2O => Glycerophosphoglycerol + H+ + octadecenoate (n-C18:1)  (cytosol)
   Genes: ECP03018671_RS23410